Formation and hydrolysis of cholesterol esters in Homo sapiens
Subsystem of Generic genome-scale metabolic model of Homo sapiens (QuantitativeBiology/ai-hackathon-humangem), a genome-scale metabolic model of Homo sapiens. It holds 179 reactions and 4 genes.

- cholesterol-ester plasma pool -> 0.0001 cholesterol-ester-10,13,16,19-docosa + 0.0001 cholesterol-ester-10,13,16-docosa + 0.0001 cholesterol-ester-10-hepta + 0.0001 cholesterol-ester-11,14,17-eico + 0.0001 cholesterol-ester-11,14-eicosa + 0.0001 cholesterol-ester-11-docose + 0.0001 cholesterol-ester-11-eico + 0.0001 cholesterol-ester-12,15,18,21-tetracosa + 0.0001 cholesterol-ester-13,16,19-doco + 0.0001 cholesterol-ester-13,16-docosa + 0.0001 cholesterol-ester-13-docose + 0.0001 cholesterol-ester-13-eicose + 0.0001 cholesterol-ester-13-octade + 0.0001 cholesterol-ester-15-tetra + 0.0041 cholesterol-ester-4,7,10,13,16,19-doco + 0.0001 cholesterol-ester-4,7,10,13,16-docosa + 0.0071 cholesteryl (5Z,8Z,11Z,14Z,17Z)-eicosapentaenoate + 0.0001 cholesterol-ester-5,8,11-eico + 0.0001 cholesterol-ester-5-tetra + 0.0001 cholesterol-ester-6,9,12,15,18,21-tetra + 0.0001 cholesterol-ester-6,9,12,15,18-tetraco + 0.0001 cholesterol-ester-6,9,12,15-octa + 0.0001 cholesterol-ester-6,9-octa + 0.0001 cholesterol-ester-7,10,13,16,19-docosa + 0.0001 cholesterol-ester-7,10,13,16-docosa + 0.0406 cholesterol-ester-7-hexa + 0.0001 cholesterol-ester-7-octade + 0.0001 cholesterol-ester-7-tetrade + 0.0001 cholesterol-ester-8,11,14,17-eico + 0.0001 cholesterol-ester-8,11-eico + 0.0001 cholesterol-ester-9,12,15,18,21-tetra + 0.0001 cholesterol-ester-9,12,15,18-tetraco + 0.0001 cholesterol-ester-9-eicose + 0.0001 cholesterol-ester-9-heptade + 0.0001 cholesterol-ester-9-octa + 0.0001 cholesterol-ester-9-tetrade + 0.0518 cholesterol-ester-arach + 0.0001 cholesterol-ester-cis-vac + 0.005 cholesterol-ester-dihomo-gamma + 0.0001 cholesterol-ester-docosa + 0.0001 cholesterol-ester-eico + 0.0001 cholesterol-ester-gamma-lin + 0.0001 cholesterol-ester-heneico + 0.0001 cholesterol-ester-hepta + 0.0001 cholesterol-ester-hexacosa + 0.0001 cholesterol-ester-hexecose + 0.0001 cholesterol-ester-laur + 0.5254 cholesterol-ester-lin + 0.0061 cholesterol-ester-linolen + 0.0081 cholesterol-ester-myrist + 0.0001 cholesterol-ester-nanode + 0.1958 cholesterol-ester-ol + 0.138 cholesterol-ester-palm + 0.0001 cholesterol-ester-palmn + 0.0001 cholesterol-ester-penta + 0.0132 cholesterol-ester-stea + 0.0001 cholesterol-ester-tetraco + 0.0001 cholesterol-ester-trico + 0.0001 cholesterol-ester-tridec in the lysosome. cholesterol-ester plasma pool to cholesterol-ester-10,13,16,19-docosa conversion, no gene assigned.
- cholesterol-ester-10,13,16,19-docosa + H2O -> 10,13,16,19-docosatetraenoic acid + cholesterol + H+ in the lysosome. Steryl-ester acylhydrolase (EC 3.1.1.13), encoded by LIPA or CEL.
- cholesterol-ester-10,13,16-docosa + H2O -> (10Z,13Z,16Z)-docosatrienoic acid + cholesterol + H+ in the lysosome. Steryl-ester acylhydrolase (EC 3.1.1.13), encoded by LIPA or CEL.
- cholesterol-ester-10-hepta + H2O -> (10Z)-heptadecenoic acid + cholesterol + H+ in the lysosome. Steryl-ester acylhydrolase (EC 3.1.1.13), encoded by LIPA or CEL.
- cholesterol-ester-11,14,17-eico + H2O -> (11Z,14Z,17Z)-eicosatrienoic acid + cholesterol + H+ in the lysosome. Steryl-ester acylhydrolase (EC 3.1.1.13), encoded by LIPA or CEL.
- cholesterol-ester-11,14-eicosa + H2O -> (11Z,14Z)-eicosadienoic acid + cholesterol + H+ in the lysosome. Steryl-ester acylhydrolase (EC 3.1.1.13), encoded by LIPA or CEL.
- cholesterol-ester-11-docose + H2O -> cholesterol + cis-cetoleic acid + H+ in the lysosome. Steryl-ester acylhydrolase (EC 3.1.1.13), encoded by LIPA or CEL.
- cholesterol-ester-11-eico + H2O -> cholesterol + cis-gondoic acid + H+ in the lysosome. Steryl-ester acylhydrolase (EC 3.1.1.13), encoded by LIPA or CEL.
- cholesterol-ester-12,15,18,21-tetracosa + H2O -> 12,15,18,21-tetracosatetraenoic acid + cholesterol + H+ in the lysosome. Steryl-ester acylhydrolase (EC 3.1.1.13), encoded by LIPA or CEL.
- cholesterol-ester-13,16,19-doco + H2O -> 13,16,19-docosatrienoic acid + cholesterol + H+ in the lysosome. Steryl-ester acylhydrolase (EC 3.1.1.13), encoded by LIPA or CEL.
- cholesterol-ester-13,16-docosa + H2O -> (13Z,16Z)-docosadienoic acid + cholesterol + H+ in the lysosome. Steryl-ester acylhydrolase (EC 3.1.1.13), encoded by LIPA or CEL.
- cholesterol-ester-13-docose + H2O -> cholesterol + cis-erucic acid + H+ in the lysosome. Steryl-ester acylhydrolase (EC 3.1.1.13), encoded by LIPA or CEL.
- cholesterol-ester-13-eicose + H2O -> (13Z)-eicosenoic acid + cholesterol + H+ in the lysosome. Steryl-ester acylhydrolase (EC 3.1.1.13), encoded by LIPA or CEL.
- cholesterol-ester-13-octade + H2O -> (13Z)-octadecenoic acid + cholesterol + H+ in the lysosome. Steryl-ester acylhydrolase (EC 3.1.1.13), encoded by LIPA or CEL.
- cholesterol-ester-15-tetra + H2O -> cholesterol + H+ + nervonic acid in the lysosome. Steryl-ester acylhydrolase (EC 3.1.1.13), encoded by LIPA or CEL.
- cholesterol-ester-4,7,10,13,16,19-doco + H2O -> cholesterol + DHA + H+ in the lysosome. Steryl-ester acylhydrolase (EC 3.1.1.13), encoded by LIPA or CEL.
- cholesterol-ester-4,7,10,13,16-docosa + H2O -> (4Z,7Z,10Z,13Z,16Z)-DPA + cholesterol + H+ in the lysosome. Steryl-ester acylhydrolase (EC 3.1.1.13), encoded by LIPA or CEL.
- cholesteryl (5Z,8Z,11Z,14Z,17Z)-eicosapentaenoate + H2O -> cholesterol + EPA + H+ in the lysosome. Steryl-ester acylhydrolase (EC 3.1.1.13), encoded by LIPA or CEL.
- cholesterol-ester-5,8,11-eico + H2O -> cholesterol + H+ + mead acid in the lysosome. Steryl-ester acylhydrolase (EC 3.1.1.13), encoded by LIPA or CEL.
- cholesterol-ester-5-tetra + H2O -> cholesterol + H+ + physeteric acid in the lysosome. Steryl-ester acylhydrolase (EC 3.1.1.13), encoded by LIPA or CEL.
- cholesterol-ester-6,9,12,15,18,21-tetra + H2O -> (6Z,9Z,12Z,15Z,18Z,21Z)-THA + cholesterol + H+ in the lysosome. Steryl-ester acylhydrolase (EC 3.1.1.13), encoded by LIPA or CEL.
- cholesterol-ester-6,9,12,15,18-tetraco + H2O -> (6Z,9Z,12Z,15Z,18Z)-TPA + cholesterol + H+ in the lysosome. Steryl-ester acylhydrolase (EC 3.1.1.13), encoded by LIPA or CEL.
- cholesterol-ester-6,9,12,15-octa + H2O -> cholesterol + H+ + stearidonic acid in the lysosome. Steryl-ester acylhydrolase (EC 3.1.1.13), encoded by LIPA or CEL.
- cholesterol-ester-6,9-octa + H2O -> (6Z,9Z)-octadecadienoic acid + cholesterol + H+ in the lysosome. Steryl-ester acylhydrolase (EC 3.1.1.13), encoded by LIPA or CEL.
- cholesterol-ester-7,10,13,16,19-docosa + H2O -> cholesterol + DPA + H+ in the lysosome. Steryl-ester acylhydrolase (EC 3.1.1.13), encoded by LIPA or CEL.
- cholesterol-ester-7,10,13,16-docosa + H2O -> adrenic acid + cholesterol + H+ in the lysosome. Steryl-ester acylhydrolase (EC 3.1.1.13), encoded by LIPA or CEL.
- cholesterol-ester-7-hexa + H2O -> 7-palmitoleic acid + cholesterol + H+ in the lysosome. Steryl-ester acylhydrolase (EC 3.1.1.13), encoded by LIPA or CEL.
- cholesterol-ester-7-octade + H2O -> (7Z)-octadecenoic acid + cholesterol + H+ in the lysosome. Steryl-ester acylhydrolase (EC 3.1.1.13), encoded by LIPA or CEL.
- cholesterol-ester-7-tetrade + H2O -> (7Z)-tetradecenoic acid + cholesterol + H+ in the lysosome. Steryl-ester acylhydrolase (EC 3.1.1.13), encoded by LIPA or CEL.
- cholesterol-ester-8,11,14,17-eico + H2O -> cholesterol + H+ + omega-3-arachidonic acid in the lysosome. Steryl-ester acylhydrolase (EC 3.1.1.13), encoded by LIPA or CEL.
- cholesterol-ester-8,11-eico + H2O -> 8,11-eicosadienoic acid + cholesterol + H+ in the lysosome. Steryl-ester acylhydrolase (EC 3.1.1.13), encoded by LIPA or CEL.
- cholesterol-ester-9,12,15,18,21-tetra + H2O -> (9Z,12Z,15Z,18Z,21Z)-TPA + cholesterol + H+ in the lysosome. Steryl-ester acylhydrolase (EC 3.1.1.13), encoded by LIPA or CEL.
- cholesterol-ester-9,12,15,18-tetraco + H2O -> (9Z,12Z,15Z,18Z)-TTA + cholesterol + H+ in the lysosome. Steryl-ester acylhydrolase (EC 3.1.1.13), encoded by LIPA or CEL.
- cholesterol-ester-9-eicose + H2O -> 9-eicosenoic acid + cholesterol + H+ in the lysosome. Steryl-ester acylhydrolase (EC 3.1.1.13), encoded by LIPA or CEL.
- cholesterol-ester-9-heptade + H2O -> 9-heptadecylenic acid + cholesterol + H+ in the lysosome. Steryl-ester acylhydrolase (EC 3.1.1.13), encoded by LIPA or CEL.
- cholesterol-ester-9-octa + H2O -> cholesterol + elaidate + H+ in the lysosome. Steryl-ester acylhydrolase (EC 3.1.1.13), encoded by LIPA or CEL.
- cholesterol-ester-9-tetrade + H2O -> (9E)-tetradecenoic acid + cholesterol + H+ in the lysosome. Steryl-ester acylhydrolase (EC 3.1.1.13), encoded by LIPA or CEL.
- cholesterol-ester-arach + H2O -> arachidonate + cholesterol + H+ in the lysosome. Steryl-ester acylhydrolase (EC 3.1.1.13), encoded by LIPA or CEL. PMID 11230747, 8112342.
- cholesterol-ester-cis-vac + H2O -> cholesterol + cis-vaccenic acid + H+ in the lysosome. Steryl-ester acylhydrolase (EC 3.1.1.13), encoded by LIPA or CEL.
- cholesterol-ester-dihomo-gamma + H2O -> cholesterol + dihomo-gamma-linolenate + H+ in the lysosome. Steryl-ester acylhydrolase (EC 3.1.1.13), encoded by LIPA or CEL.
- cholesterol-ester-docosa + H2O -> behenic acid + cholesterol + H+ in the lysosome. Steryl-ester acylhydrolase (EC 3.1.1.13), encoded by LIPA or CEL.
- cholesterol-ester-eico + H2O -> cholesterol + eicosanoate + H+ in the lysosome. Steryl-ester acylhydrolase (EC 3.1.1.13), encoded by LIPA or CEL.
- cholesterol-ester-gamma-lin + H2O -> cholesterol + gamma-linolenate + H+ in the lysosome. Steryl-ester acylhydrolase (EC 3.1.1.13), encoded by LIPA or CEL.
- cholesterol-ester-heneico + H2O -> cholesterol + H+ + heneicosanoic acid in the lysosome. Steryl-ester acylhydrolase (EC 3.1.1.13), encoded by LIPA or CEL.
- cholesterol-ester-hepta + H2O -> cholesterol + H+ + margaric acid in the lysosome. Steryl-ester acylhydrolase (EC 3.1.1.13), encoded by LIPA or CEL.
- cholesterol-ester-hexacosa + H2O -> cerotic acid + cholesterol + H+ in the lysosome. Steryl-ester acylhydrolase (EC 3.1.1.13), encoded by LIPA or CEL.
- cholesterol-ester-hexecose + H2O -> cholesterol + H+ + ximenic acid in the lysosome. Steryl-ester acylhydrolase (EC 3.1.1.13), encoded by LIPA or CEL.
- cholesterol-ester-laur + H2O -> cholesterol + H+ + lauric acid in the lysosome. Steryl-ester acylhydrolase (EC 3.1.1.13), encoded by LIPA or CEL.
- cholesterol-ester-lin + H2O -> cholesterol + H+ + linoleate in the lysosome. Steryl-ester acylhydrolase (EC 3.1.1.13), encoded by LIPA or CEL. PMID 11230747, 8112342.
- cholesterol-ester-linolen + H2O -> cholesterol + H+ + linolenate in the lysosome. Steryl-ester acylhydrolase (EC 3.1.1.13), encoded by LIPA or CEL.
- cholesterol-ester-myrist + H2O -> cholesterol + H+ + myristic acid in the lysosome. Steryl-ester acylhydrolase (EC 3.1.1.13), encoded by LIPA or CEL.
- cholesterol-ester plasma pool <-> 0.0001 cholesterol-ester-10,13,16,19-docosa + 0.0001 cholesterol-ester-10,13,16-docosa + 0.0001 cholesterol-ester-10-hepta + 0.0001 cholesterol-ester-11,14,17-eico + 0.0001 cholesterol-ester-11,14-eicosa + 0.0001 cholesterol-ester-11-docose + 0.0001 cholesterol-ester-11-eico + 0.0001 cholesterol-ester-12,15,18,21-tetracosa + 0.0001 cholesterol-ester-13,16,19-doco + 0.0001 cholesterol-ester-13,16-docosa + 0.0001 cholesterol-ester-13-docose + 0.0001 cholesterol-ester-13-eicose + 0.0001 cholesterol-ester-13-octade + 0.0001 cholesterol-ester-15-tetra + 0.0041 cholesterol-ester-4,7,10,13,16,19-doco + 0.0001 cholesterol-ester-4,7,10,13,16-docosa + 0.0071 cholesteryl (5Z,8Z,11Z,14Z,17Z)-eicosapentaenoate + 0.0001 cholesterol-ester-5,8,11-eico + 0.0001 cholesterol-ester-5-tetra + 0.0001 cholesterol-ester-6,9,12,15,18,21-tetra + 0.0001 cholesterol-ester-6,9,12,15,18-tetraco + 0.0001 cholesterol-ester-6,9,12,15-octa + 0.0001 cholesterol-ester-6,9-octa + 0.0001 cholesterol-ester-7,10,13,16,19-docosa + 0.0001 cholesterol-ester-7,10,13,16-docosa + 0.0406 cholesterol-ester-7-hexa + 0.0001 cholesterol-ester-7-octade + 0.0001 cholesterol-ester-7-tetrade + 0.0001 cholesterol-ester-8,11,14,17-eico + 0.0001 cholesterol-ester-8,11-eico + 0.0001 cholesterol-ester-9,12,15,18,21-tetra + 0.0001 cholesterol-ester-9,12,15,18-tetraco + 0.0001 cholesterol-ester-9-eicose + 0.0001 cholesterol-ester-9-heptade + 0.0001 cholesterol-ester-9-octa + 0.0001 cholesterol-ester-9-tetrade + 0.0518 cholesterol-ester-arach + 0.0001 cholesterol-ester-cis-vac + 0.005 cholesterol-ester-dihomo-gamma + 0.0001 cholesterol-ester-docosa + 0.0001 cholesterol-ester-eico + 0.0001 cholesterol-ester-gamma-lin + 0.0001 cholesterol-ester-heneico + 0.0001 cholesterol-ester-hepta + 0.0001 cholesterol-ester-hexacosa + 0.0001 cholesterol-ester-hexecose + 0.0001 cholesterol-ester-laur + 0.5254 cholesterol-ester-lin + 0.0061 cholesterol-ester-linolen + 0.0081 cholesterol-ester-myrist + 0.0001 cholesterol-ester-nanode + 0.1958 cholesterol-ester-ol + 0.138 cholesterol-ester-palm + 0.0001 cholesterol-ester-palmn + 0.0001 cholesterol-ester-penta + 0.0132 cholesterol-ester-stea + 0.0001 cholesterol-ester-tetraco + 0.0001 cholesterol-ester-trico + 0.0001 cholesterol-ester-tridec in the endoplasmic reticulum. cholesterol-ester plasma pool to cholesterol-ester-10,13,16,19-docosa conversion, no gene assigned.
- cholesterol-ester-10,13,16,19-docosa + H2O -> 10,13,16,19-docosatetraenoic acid + cholesterol + H+ in the endoplasmic reticulum. Steryl-ester acylhydrolase (EC 3.1.1.13), encoded by LIPA or CEL.
- cholesterol + lauroyl-CoA -> cholesterol-ester-laur + CoA in the endoplasmic reticulum. Acyl-CoA:cholesterol O-acyltransferase (EC 2.3.1.26), encoded by SOAT1 or SOAT2.
- cholesterol-ester-laur + H2O -> cholesterol + H+ + lauric acid in the endoplasmic reticulum. Steryl-ester acylhydrolase (EC 3.1.1.13), encoded by LIPA or CEL.
- cholesterol + tridecanoyl-CoA -> cholesterol-ester-tridec + CoA in the endoplasmic reticulum. Acyl-CoA:cholesterol O-acyltransferase (EC 2.3.1.26), encoded by SOAT1 or SOAT2.
- cholesterol-ester-tridec + H2O -> cholesterol + H+ + tridecylic acid in the endoplasmic reticulum. Steryl-ester acylhydrolase (EC 3.1.1.13), encoded by LIPA or CEL.
- cholesterol + myristoyl-CoA -> cholesterol-ester-myrist + CoA in the endoplasmic reticulum. Acyl-CoA:cholesterol O-acyltransferase (EC 2.3.1.26), encoded by SOAT1 or SOAT2.
- cholesterol-ester-myrist + H2O -> cholesterol + H+ + myristic acid in the endoplasmic reticulum. Steryl-ester acylhydrolase (EC 3.1.1.13), encoded by LIPA or CEL.
- (9E)-tetradecenoyl-CoA + cholesterol -> cholesterol-ester-9-tetrade + CoA in the endoplasmic reticulum. Acyl-CoA:cholesterol O-acyltransferase (EC 2.3.1.26), encoded by SOAT1 or SOAT2.
- cholesterol-ester-9-tetrade + H2O -> (9E)-tetradecenoic acid + cholesterol + H+ in the endoplasmic reticulum. Steryl-ester acylhydrolase (EC 3.1.1.13), encoded by LIPA or CEL.
- (7Z)-tetradecenoyl-CoA + cholesterol -> cholesterol-ester-7-tetrade + CoA in the endoplasmic reticulum. Acyl-CoA:cholesterol O-acyltransferase (EC 2.3.1.26), encoded by SOAT1 or SOAT2.
- cholesterol-ester-7-tetrade + H2O -> (7Z)-tetradecenoic acid + cholesterol + H+ in the endoplasmic reticulum. Steryl-ester acylhydrolase (EC 3.1.1.13), encoded by LIPA or CEL.
- 5-tetradecenoyl-CoA + cholesterol -> cholesterol-ester-5-tetra + CoA in the endoplasmic reticulum. Acyl-CoA:cholesterol O-acyltransferase (EC 2.3.1.26), encoded by SOAT1 or SOAT2.
- cholesterol-ester-5-tetra + H2O -> cholesterol + H+ + physeteric acid in the endoplasmic reticulum. Steryl-ester acylhydrolase (EC 3.1.1.13), encoded by LIPA or CEL.
- cholesterol + pentadecanoyl-CoA -> cholesterol-ester-penta + CoA in the endoplasmic reticulum. Acyl-CoA:cholesterol O-acyltransferase (EC 2.3.1.26), encoded by SOAT1 or SOAT2.
- cholesterol-ester-penta + H2O -> cholesterol + H+ + pentadecylic acid in the endoplasmic reticulum. Steryl-ester acylhydrolase (EC 3.1.1.13), encoded by LIPA or CEL.
- cholesterol + palmitoyl-CoA -> cholesterol-ester-palm + CoA in the endoplasmic reticulum. Acyl-CoA:cholesterol O-acyltransferase (EC 2.3.1.26), encoded by SOAT1 or SOAT2. PMID 2760547, 7822296, 9242919.
- cholesterol-ester-palm + H2O -> cholesterol + H+ + palmitate in the endoplasmic reticulum. Steryl-ester acylhydrolase (EC 3.1.1.13), encoded by LIPA or CEL. PMID 11230747, 8112342.
- 7-hexadecenoyl-CoA + cholesterol -> cholesterol-ester-7-hexa + CoA in the endoplasmic reticulum. Acyl-CoA:cholesterol O-acyltransferase (EC 2.3.1.26), encoded by SOAT1 or SOAT2.
- cholesterol-ester-7-hexa + H2O -> 7-palmitoleic acid + cholesterol + H+ in the endoplasmic reticulum. Steryl-ester acylhydrolase (EC 3.1.1.13), encoded by LIPA or CEL.
- cholesterol + palmitoleoyl-CoA -> cholesterol-ester-palmn + CoA in the endoplasmic reticulum. Acyl-CoA:cholesterol O-acyltransferase (EC 2.3.1.26), encoded by SOAT1 or SOAT2. PMID 2760547, 7822296, 9242919.
- cholesterol-ester-palmn + H2O -> cholesterol + H+ + palmitolate in the endoplasmic reticulum. Steryl-ester acylhydrolase (EC 3.1.1.13), encoded by LIPA or CEL. PMID 11230747, 8112342.
- cholesterol + heptadecanoyl-CoA -> cholesterol-ester-hepta + CoA in the endoplasmic reticulum. Acyl-CoA:cholesterol O-acyltransferase (EC 2.3.1.26), encoded by SOAT1 or SOAT2.
- cholesterol-ester-hepta + H2O -> cholesterol + H+ + margaric acid in the endoplasmic reticulum. Steryl-ester acylhydrolase (EC 3.1.1.13), encoded by LIPA or CEL.
- (10Z)-heptadecenoyl-CoA + cholesterol -> cholesterol-ester-10-hepta + CoA in the endoplasmic reticulum. Acyl-CoA:cholesterol O-acyltransferase (EC 2.3.1.26), encoded by SOAT1 or SOAT2.
- cholesterol-ester-10-hepta + H2O -> (10Z)-heptadecenoic acid + cholesterol + H+ in the endoplasmic reticulum. Steryl-ester acylhydrolase (EC 3.1.1.13), encoded by LIPA or CEL.
- 9-heptadecenoyl-CoA + cholesterol -> cholesterol-ester-9-heptade + CoA in the endoplasmic reticulum. Acyl-CoA:cholesterol O-acyltransferase (EC 2.3.1.26), encoded by SOAT1 or SOAT2.
- cholesterol-ester-9-heptade + H2O -> 9-heptadecylenic acid + cholesterol + H+ in the endoplasmic reticulum. Steryl-ester acylhydrolase (EC 3.1.1.13), encoded by LIPA or CEL.
- cholesterol + stearoyl-CoA -> cholesterol-ester-stea + CoA in the endoplasmic reticulum. Acyl-CoA:cholesterol O-acyltransferase (EC 2.3.1.26), encoded by SOAT1 or SOAT2. PMID 2760547, 7822296, 9242919.
- cholesterol-ester-stea + H2O -> cholesterol + H+ + stearate in the endoplasmic reticulum. Steryl-ester acylhydrolase (EC 3.1.1.13), encoded by LIPA or CEL. PMID 11230747, 8112342.
- (13Z)-octadecenoyl-CoA + cholesterol -> cholesterol-ester-13-octade + CoA in the endoplasmic reticulum. Acyl-CoA:cholesterol O-acyltransferase (EC 2.3.1.26), encoded by SOAT1 or SOAT2.
- cholesterol-ester-13-octade + H2O -> (13Z)-octadecenoic acid + cholesterol + H+ in the endoplasmic reticulum. Steryl-ester acylhydrolase (EC 3.1.1.13), encoded by LIPA or CEL.
- cholesterol + cis-vaccenoyl-CoA -> cholesterol-ester-cis-vac + CoA in the endoplasmic reticulum. Acyl-CoA:cholesterol O-acyltransferase (EC 2.3.1.26), encoded by SOAT1 or SOAT2.
- cholesterol-ester-cis-vac + H2O -> cholesterol + cis-vaccenic acid + H+ in the endoplasmic reticulum. Steryl-ester acylhydrolase (EC 3.1.1.13), encoded by LIPA or CEL.
- cholesterol + oleoyl-CoA -> cholesterol-ester-ol + CoA in the endoplasmic reticulum. Acyl-CoA:cholesterol O-acyltransferase (EC 2.3.1.26), encoded by SOAT1 or SOAT2. PMID 2760547, 7822296, 9242919.
- cholesterol-ester-ol + H2O -> cholesterol + H+ + oleate in the endoplasmic reticulum. Steryl-ester acylhydrolase (EC 3.1.1.13), encoded by LIPA or CEL. PMID 11230747, 8112342.
- (9E)-octadecenoyl-CoA + cholesterol -> cholesterol-ester-9-octa + CoA in the endoplasmic reticulum. Acyl-CoA:cholesterol O-acyltransferase (EC 2.3.1.26), encoded by SOAT1 or SOAT2.
- cholesterol-ester-9-octa + H2O -> cholesterol + elaidate + H+ in the endoplasmic reticulum. Steryl-ester acylhydrolase (EC 3.1.1.13), encoded by LIPA or CEL.
- (7Z)-octadecenoyl-CoA + cholesterol -> cholesterol-ester-7-octade + CoA in the endoplasmic reticulum. Acyl-CoA:cholesterol O-acyltransferase (EC 2.3.1.26), encoded by SOAT1 or SOAT2.
- cholesterol-ester-7-octade + H2O -> (7Z)-octadecenoic acid + cholesterol + H+ in the endoplasmic reticulum. Steryl-ester acylhydrolase (EC 3.1.1.13), encoded by LIPA or CEL.
- (6Z,9Z)-octadecadienoyl-CoA + cholesterol -> cholesterol-ester-6,9-octa + CoA in the endoplasmic reticulum. Acyl-CoA:cholesterol O-acyltransferase (EC 2.3.1.26), encoded by SOAT1 or SOAT2.
- cholesterol-ester-6,9-octa + H2O -> (6Z,9Z)-octadecadienoic acid + cholesterol + H+ in the endoplasmic reticulum. Steryl-ester acylhydrolase (EC 3.1.1.13), encoded by LIPA or CEL.
- cholesterol + nonadecanoyl-CoA -> cholesterol-ester-nanode + CoA in the endoplasmic reticulum. Acyl-CoA:cholesterol O-acyltransferase (EC 2.3.1.26), encoded by SOAT1 or SOAT2.
- cholesterol-ester-nanode + H2O -> cholesterol + H+ + nonadecylic acid in the endoplasmic reticulum. Steryl-ester acylhydrolase (EC 3.1.1.13), encoded by LIPA or CEL.
- cholesterol + eicosanoyl-CoA -> cholesterol-ester-eico + CoA in the endoplasmic reticulum. Acyl-CoA:cholesterol O-acyltransferase (EC 2.3.1.26), encoded by SOAT1 or SOAT2.
- cholesterol-ester-eico + H2O -> cholesterol + eicosanoate + H+ in the endoplasmic reticulum. Steryl-ester acylhydrolase (EC 3.1.1.13), encoded by LIPA or CEL.
- (13Z)-eicosenoyl-CoA + cholesterol -> cholesterol-ester-13-eicose + CoA in the endoplasmic reticulum. Acyl-CoA:cholesterol O-acyltransferase (EC 2.3.1.26), encoded by SOAT1 or SOAT2.
- cholesterol-ester-13-eicose + H2O -> (13Z)-eicosenoic acid + cholesterol + H+ in the endoplasmic reticulum. Steryl-ester acylhydrolase (EC 3.1.1.13), encoded by LIPA or CEL.
- (11Z)-eicosenoyl-CoA + cholesterol -> cholesterol-ester-11-eico + CoA in the endoplasmic reticulum. Acyl-CoA:cholesterol O-acyltransferase (EC 2.3.1.26), encoded by SOAT1 or SOAT2.
- cholesterol-ester-11-eico + H2O -> cholesterol + cis-gondoic acid + H+ in the endoplasmic reticulum. Steryl-ester acylhydrolase (EC 3.1.1.13), encoded by LIPA or CEL.
- 9-eicosenoyl-CoA + cholesterol -> cholesterol-ester-9-eicose + CoA in the endoplasmic reticulum. Acyl-CoA:cholesterol O-acyltransferase (EC 2.3.1.26), encoded by SOAT1 or SOAT2.
- cholesterol-ester-9-eicose + H2O -> 9-eicosenoic acid + cholesterol + H+ in the endoplasmic reticulum. Steryl-ester acylhydrolase (EC 3.1.1.13), encoded by LIPA or CEL.
- (8Z,11Z)-eicosadienoyl-CoA + cholesterol -> cholesterol-ester-8,11-eico + CoA in the endoplasmic reticulum. Acyl-CoA:cholesterol O-acyltransferase (EC 2.3.1.26), encoded by SOAT1 or SOAT2.
- cholesterol-ester-8,11-eico + H2O -> 8,11-eicosadienoic acid + cholesterol + H+ in the endoplasmic reticulum. Steryl-ester acylhydrolase (EC 3.1.1.13), encoded by LIPA or CEL.
- (5Z,8Z,11Z)-eicosatrienoyl-CoA + cholesterol -> cholesterol-ester-5,8,11-eico + CoA in the endoplasmic reticulum. Acyl-CoA:cholesterol O-acyltransferase (EC 2.3.1.26), encoded by SOAT1 or SOAT2.
- cholesterol-ester-5,8,11-eico + H2O -> cholesterol + H+ + mead acid in the endoplasmic reticulum. Steryl-ester acylhydrolase (EC 3.1.1.13), encoded by LIPA or CEL.
- cholesterol + heneicosanoyl-CoA -> cholesterol-ester-heneico + CoA in the endoplasmic reticulum. Acyl-CoA:cholesterol O-acyltransferase (EC 2.3.1.26), encoded by SOAT1 or SOAT2.
- cholesterol-ester-heneico + H2O -> cholesterol + H+ + heneicosanoic acid in the endoplasmic reticulum. Steryl-ester acylhydrolase (EC 3.1.1.13), encoded by LIPA or CEL.
- cholesterol + docosanoyl-CoA -> cholesterol-ester-docosa + CoA in the endoplasmic reticulum. Acyl-CoA:cholesterol O-acyltransferase (EC 2.3.1.26), encoded by SOAT1 or SOAT2.
- cholesterol-ester-docosa + H2O -> behenic acid + cholesterol + H+ in the endoplasmic reticulum. Steryl-ester acylhydrolase (EC 3.1.1.13), encoded by LIPA or CEL.
- (13Z)-docosenoyl-CoA + cholesterol -> cholesterol-ester-13-docose + CoA in the endoplasmic reticulum. Acyl-CoA:cholesterol O-acyltransferase (EC 2.3.1.26), encoded by SOAT1 or SOAT2.
- cholesterol-ester-13-docose + H2O -> cholesterol + cis-erucic acid + H+ in the endoplasmic reticulum. Steryl-ester acylhydrolase (EC 3.1.1.13), encoded by LIPA or CEL.
- (11Z)-docosenoyl-CoA + cholesterol -> cholesterol-ester-11-docose + CoA in the endoplasmic reticulum. Acyl-CoA:cholesterol O-acyltransferase (EC 2.3.1.26), encoded by SOAT1 or SOAT2.
- cholesterol-ester-11-docose + H2O -> cholesterol + cis-cetoleic acid + H+ in the endoplasmic reticulum. Steryl-ester acylhydrolase (EC 3.1.1.13), encoded by LIPA or CEL.
- cholesterol + tricosanoyl-CoA -> cholesterol-ester-trico + CoA in the endoplasmic reticulum. Acyl-CoA:cholesterol O-acyltransferase (EC 2.3.1.26), encoded by SOAT1 or SOAT2.
- cholesterol-ester-trico + H2O -> cholesterol + H+ + tricosanoic acid in the endoplasmic reticulum. Steryl-ester acylhydrolase (EC 3.1.1.13), encoded by LIPA or CEL.
- cholesterol + tetracosanoyl-CoA -> cholesterol-ester-tetraco + CoA in the endoplasmic reticulum. Acyl-CoA:cholesterol O-acyltransferase (EC 2.3.1.26), encoded by SOAT1 or SOAT2.
- cholesterol-ester-tetraco + H2O -> cholesterol + H+ + lignocerate in the endoplasmic reticulum. Steryl-ester acylhydrolase (EC 3.1.1.13), encoded by LIPA or CEL.
- (15Z)-tetracosenoyl-CoA + cholesterol -> cholesterol-ester-15-tetra + CoA in the endoplasmic reticulum. Acyl-CoA:cholesterol O-acyltransferase (EC 2.3.1.26), encoded by SOAT1 or SOAT2.
- cholesterol-ester-15-tetra + H2O -> cholesterol + H+ + nervonic acid in the endoplasmic reticulum. Steryl-ester acylhydrolase (EC 3.1.1.13), encoded by LIPA or CEL.
- cholesterol + hexacosanoyl-CoA -> cholesterol-ester-hexacosa + CoA in the endoplasmic reticulum. Acyl-CoA:cholesterol O-acyltransferase (EC 2.3.1.26), encoded by SOAT1 or SOAT2.
- cholesterol-ester-hexacosa + H2O -> cerotic acid + cholesterol + H+ in the endoplasmic reticulum. Steryl-ester acylhydrolase (EC 3.1.1.13), encoded by LIPA or CEL.
- cholesterol + hexacosenoyl-CoA -> cholesterol-ester-hexecose + CoA in the endoplasmic reticulum. Acyl-CoA:cholesterol O-acyltransferase (EC 2.3.1.26), encoded by SOAT1 or SOAT2.
- cholesterol-ester-hexecose + H2O -> cholesterol + H+ + ximenic acid in the endoplasmic reticulum. Steryl-ester acylhydrolase (EC 3.1.1.13), encoded by LIPA or CEL.
- cholesterol + linolenoyl-CoA -> cholesterol-ester-linolen + CoA in the endoplasmic reticulum. Acyl-CoA:cholesterol O-acyltransferase (EC 2.3.1.26), encoded by SOAT1 or SOAT2. PMID 2760547, 7822296, 9242919.
- cholesterol-ester-linolen + H2O -> cholesterol + H+ + linolenate in the endoplasmic reticulum. Steryl-ester acylhydrolase (EC 3.1.1.13), encoded by LIPA or CEL. PMID 11230747, 8112342.
- (6Z,9Z,12Z,15Z)-octadecatetraenoyl-CoA + cholesterol -> cholesterol-ester-6,9,12,15-octa + CoA in the endoplasmic reticulum. Acyl-CoA:cholesterol O-acyltransferase (EC 2.3.1.26), encoded by SOAT1 or SOAT2.
- cholesterol-ester-6,9,12,15-octa + H2O -> cholesterol + H+ + stearidonic acid in the endoplasmic reticulum. Steryl-ester acylhydrolase (EC 3.1.1.13), encoded by LIPA or CEL.
- (8Z,11Z,14Z,17Z)-eicosatetraenoyl-CoA + cholesterol -> cholesterol-ester-8,11,14,17-eico + CoA in the endoplasmic reticulum. Acyl-CoA:cholesterol O-acyltransferase (EC 2.3.1.26), encoded by SOAT1 or SOAT2.
- cholesterol-ester-8,11,14,17-eico + H2O -> cholesterol + H+ + omega-3-arachidonic acid in the endoplasmic reticulum. Steryl-ester acylhydrolase (EC 3.1.1.13), encoded by LIPA or CEL.
- (5Z,8Z,11Z,14Z,17Z)-eicosapentaenoyl-CoA + cholesterol -> cholesteryl (5Z,8Z,11Z,14Z,17Z)-eicosapentaenoate + CoA in the endoplasmic reticulum. Acyl-CoA:cholesterol O-acyltransferase (EC 2.3.1.26), encoded by SOAT1 or SOAT2.
- cholesteryl (5Z,8Z,11Z,14Z,17Z)-eicosapentaenoate + H2O -> cholesterol + EPA + H+ in the endoplasmic reticulum. Steryl-ester acylhydrolase (EC 3.1.1.13), encoded by LIPA or CEL.
- (7Z,10Z,13Z,16Z,19Z)-docosapentaenoyl-CoA + cholesterol -> cholesterol-ester-7,10,13,16,19-docosa + CoA in the endoplasmic reticulum. Acyl-CoA:cholesterol O-acyltransferase (EC 2.3.1.26), encoded by SOAT1 or SOAT2.
- cholesterol-ester-7,10,13,16,19-docosa + H2O -> cholesterol + DPA + H+ in the endoplasmic reticulum. Steryl-ester acylhydrolase (EC 3.1.1.13), encoded by LIPA or CEL.
- (9Z,12Z,15Z,18Z,21Z)-tetracosapentaenoyl-CoA + cholesterol -> cholesterol-ester-9,12,15,18,21-tetra + CoA in the endoplasmic reticulum. Acyl-CoA:cholesterol O-acyltransferase (EC 2.3.1.26), encoded by SOAT1 or SOAT2.
- cholesterol-ester-9,12,15,18,21-tetra + H2O -> (9Z,12Z,15Z,18Z,21Z)-TPA + cholesterol + H+ in the endoplasmic reticulum. Steryl-ester acylhydrolase (EC 3.1.1.13), encoded by LIPA or CEL.
- (6Z,9Z,12Z,15Z,18Z,21Z)-tetracosahexaenoyl-CoA + cholesterol -> cholesterol-ester-6,9,12,15,18,21-tetra + CoA in the endoplasmic reticulum. Acyl-CoA:cholesterol O-acyltransferase (EC 2.3.1.26), encoded by SOAT1 or SOAT2.
- cholesterol-ester-6,9,12,15,18,21-tetra + H2O -> (6Z,9Z,12Z,15Z,18Z,21Z)-THA + cholesterol + H+ in the endoplasmic reticulum. Steryl-ester acylhydrolase (EC 3.1.1.13), encoded by LIPA or CEL.
- (4Z,7Z,10Z,13Z,16Z,19Z)-docosahexaenoyl-CoA + cholesterol -> cholesterol-ester-4,7,10,13,16,19-doco + CoA in the endoplasmic reticulum. Acyl-CoA:cholesterol O-acyltransferase (EC 2.3.1.26), encoded by SOAT1 or SOAT2.
- cholesterol-ester-4,7,10,13,16,19-doco + H2O -> cholesterol + DHA + H+ in the endoplasmic reticulum. Steryl-ester acylhydrolase (EC 3.1.1.13), encoded by LIPA or CEL.
- (11Z,14Z,17Z)-eicosatrienoyl-CoA + cholesterol -> cholesterol-ester-11,14,17-eico + CoA in the endoplasmic reticulum. Acyl-CoA:cholesterol O-acyltransferase (EC 2.3.1.26), encoded by SOAT1 or SOAT2.
- cholesterol-ester-11,14,17-eico + H2O -> (11Z,14Z,17Z)-eicosatrienoic acid + cholesterol + H+ in the endoplasmic reticulum. Steryl-ester acylhydrolase (EC 3.1.1.13), encoded by LIPA or CEL.
- 13,16,19-docosatrienoyl-CoA + cholesterol -> cholesterol-ester-13,16,19-doco + CoA in the endoplasmic reticulum. Acyl-CoA:cholesterol O-acyltransferase (EC 2.3.1.26), encoded by SOAT1 or SOAT2.
- cholesterol-ester-13,16,19-doco + H2O -> 13,16,19-docosatrienoic acid + cholesterol + H+ in the endoplasmic reticulum. Steryl-ester acylhydrolase (EC 3.1.1.13), encoded by LIPA or CEL.
- 10,13,16,19-docosatetraenoyl-CoA + cholesterol -> cholesterol-ester-10,13,16,19-docosa + CoA in the endoplasmic reticulum. Acyl-CoA:cholesterol O-acyltransferase (EC 2.3.1.26), encoded by SOAT1 or SOAT2.
- 12,15,18,21-tetracosatetraenoyl-CoA + cholesterol -> cholesterol-ester-12,15,18,21-tetracosa + CoA in the endoplasmic reticulum. Acyl-CoA:cholesterol O-acyltransferase (EC 2.3.1.26), encoded by SOAT1 or SOAT2.
- cholesterol-ester-12,15,18,21-tetracosa + H2O -> 12,15,18,21-tetracosatetraenoic acid + cholesterol + H+ in the endoplasmic reticulum. Steryl-ester acylhydrolase (EC 3.1.1.13), encoded by LIPA or CEL.
- cholesterol + linoleoyl-CoA -> cholesterol-ester-lin + CoA in the endoplasmic reticulum. Acyl-CoA:cholesterol O-acyltransferase (EC 2.3.1.26), encoded by SOAT1 or SOAT2. PMID 2760547, 7822296, 9242919.
- cholesterol-ester-lin + H2O -> cholesterol + H+ + linoleate in the endoplasmic reticulum. Steryl-ester acylhydrolase (EC 3.1.1.13), encoded by LIPA or CEL. PMID 11230747, 8112342.
- cholesterol + gamma-linolenoyl-CoA -> cholesterol-ester-gamma-lin + CoA in the endoplasmic reticulum. Acyl-CoA:cholesterol O-acyltransferase (EC 2.3.1.26), encoded by SOAT1 or SOAT2. PMID 2760547, 7822296, 9242919.
- cholesterol-ester-gamma-lin + H2O -> cholesterol + gamma-linolenate + H+ in the endoplasmic reticulum. Steryl-ester acylhydrolase (EC 3.1.1.13), encoded by LIPA or CEL. PMID 11230747, 8112342.
- cholesterol + dihomo-gamma-linolenoyl-CoA -> cholesterol-ester-dihomo-gamma + CoA in the endoplasmic reticulum. Acyl-CoA:cholesterol O-acyltransferase (EC 2.3.1.26), encoded by SOAT1 or SOAT2.
- cholesterol-ester-dihomo-gamma + H2O -> cholesterol + dihomo-gamma-linolenate + H+ in the endoplasmic reticulum. Steryl-ester acylhydrolase (EC 3.1.1.13), encoded by LIPA or CEL.
- arachidonoyl-CoA + cholesterol -> cholesterol-ester-arach + CoA in the endoplasmic reticulum. Acyl-CoA:cholesterol O-acyltransferase (EC 2.3.1.26), encoded by SOAT1 or SOAT2. PMID 2760547, 7822296, 9242919.
- cholesterol-ester-arach + H2O -> arachidonate + cholesterol + H+ in the endoplasmic reticulum. Steryl-ester acylhydrolase (EC 3.1.1.13), encoded by LIPA or CEL. PMID 11230747, 8112342.
- (7Z,10Z,13Z,16Z)-docosatetraenoyl-CoA + cholesterol -> cholesterol-ester-7,10,13,16-docosa + CoA in the endoplasmic reticulum. Acyl-CoA:cholesterol O-acyltransferase (EC 2.3.1.26), encoded by SOAT1 or SOAT2.
- cholesterol-ester-7,10,13,16-docosa + H2O -> adrenic acid + cholesterol + H+ in the endoplasmic reticulum. Steryl-ester acylhydrolase (EC 3.1.1.13), encoded by LIPA or CEL.
- (9Z,12Z,15Z,18Z)-tetracosatetraenoyl-CoA + cholesterol -> cholesterol-ester-9,12,15,18-tetraco + CoA in the endoplasmic reticulum. Acyl-CoA:cholesterol O-acyltransferase (EC 2.3.1.26), encoded by SOAT1 or SOAT2.
- cholesterol-ester-9,12,15,18-tetraco + H2O -> (9Z,12Z,15Z,18Z)-TTA + cholesterol + H+ in the endoplasmic reticulum. Steryl-ester acylhydrolase (EC 3.1.1.13), encoded by LIPA or CEL.
- (6Z,9Z,12Z,15Z,18Z)-tetracosapentaenoyl-CoA + cholesterol -> cholesterol-ester-6,9,12,15,18-tetraco + CoA in the endoplasmic reticulum. Acyl-CoA:cholesterol O-acyltransferase (EC 2.3.1.26), encoded by SOAT1 or SOAT2.
- cholesterol-ester-6,9,12,15,18-tetraco + H2O -> (6Z,9Z,12Z,15Z,18Z)-TPA + cholesterol + H+ in the endoplasmic reticulum. Steryl-ester acylhydrolase (EC 3.1.1.13), encoded by LIPA or CEL.
- (4Z,7Z,10Z,13Z,16Z)-docosapentaenoyl-CoA + cholesterol -> cholesterol-ester-4,7,10,13,16-docosa + CoA in the endoplasmic reticulum. Acyl-CoA:cholesterol O-acyltransferase (EC 2.3.1.26), encoded by SOAT1 or SOAT2.
- cholesterol-ester-4,7,10,13,16-docosa + H2O -> (4Z,7Z,10Z,13Z,16Z)-DPA + cholesterol + H+ in the endoplasmic reticulum. Steryl-ester acylhydrolase (EC 3.1.1.13), encoded by LIPA or CEL.
- (11Z,14Z)-eicosadienoyl-CoA + cholesterol -> cholesterol-ester-11,14-eicosa + CoA in the endoplasmic reticulum. Acyl-CoA:cholesterol O-acyltransferase (EC 2.3.1.26), encoded by SOAT1 or SOAT2.
- cholesterol-ester-11,14-eicosa + H2O -> (11Z,14Z)-eicosadienoic acid + cholesterol + H+ in the endoplasmic reticulum. Steryl-ester acylhydrolase (EC 3.1.1.13), encoded by LIPA or CEL.
- (13Z,16Z)-docosadienoyl-CoA + cholesterol -> cholesterol-ester-13,16-docosa + CoA in the endoplasmic reticulum. Acyl-CoA:cholesterol O-acyltransferase (EC 2.3.1.26), encoded by SOAT1 or SOAT2.
- cholesterol-ester-13,16-docosa + H2O -> (13Z,16Z)-docosadienoic acid + cholesterol + H+ in the endoplasmic reticulum. Steryl-ester acylhydrolase (EC 3.1.1.13), encoded by LIPA or CEL.
- 10,13,16-docosatrienoyl-CoA + cholesterol -> cholesterol-ester-10,13,16-docosa + CoA in the endoplasmic reticulum. Acyl-CoA:cholesterol O-acyltransferase (EC 2.3.1.26), encoded by SOAT1 or SOAT2.
- cholesterol-ester-10,13,16-docosa + H2O -> (10Z,13Z,16Z)-docosatrienoic acid + cholesterol + H+ in the endoplasmic reticulum. Steryl-ester acylhydrolase (EC 3.1.1.13), encoded by LIPA or CEL.
- cholesterol-ester-tridec + H2O -> cholesterol + H+ + tridecylic acid in the lysosome. Steryl-ester acylhydrolase (EC 3.1.1.13), encoded by LIPA or CEL.
- cholesterol-ester-penta + H2O -> cholesterol + H+ + pentadecylic acid in the lysosome. Steryl-ester acylhydrolase (EC 3.1.1.13), encoded by LIPA or CEL.
- cholesterol-ester-palm + H2O -> cholesterol + H+ + palmitate in the lysosome. Steryl-ester acylhydrolase (EC 3.1.1.13), encoded by LIPA or CEL. PMID 11230747, 8112342.
- cholesterol-ester-palmn + H2O -> cholesterol + H+ + palmitolate in the lysosome. Steryl-ester acylhydrolase (EC 3.1.1.13), encoded by LIPA or CEL.
- cholesterol-ester-stea + H2O -> cholesterol + H+ + stearate in the lysosome. Steryl-ester acylhydrolase (EC 3.1.1.13), encoded by LIPA or CEL. PMID 11230747, 8112342.
- cholesterol-ester-ol + H2O -> cholesterol + H+ + oleate in the lysosome. Steryl-ester acylhydrolase (EC 3.1.1.13), encoded by LIPA or CEL. PMID 11230747, 8112342.
- cholesterol-ester-nanode + H2O -> cholesterol + H+ + nonadecylic acid in the lysosome. Steryl-ester acylhydrolase (EC 3.1.1.13), encoded by LIPA or CEL.
- cholesterol-ester-trico + H2O -> cholesterol + H+ + tricosanoic acid in the lysosome. Steryl-ester acylhydrolase (EC 3.1.1.13), encoded by LIPA or CEL.
- cholesterol-ester-tetraco + H2O -> cholesterol + H+ + lignocerate in the lysosome. Steryl-ester acylhydrolase (EC 3.1.1.13), encoded by LIPA or CEL.